# Biosynthesis of secondary metabolites - Dendrobates tinctorius (dyeing poison frog) (part 2 of 2)
KEGG pathway dtc01110
Organism: Dendrobates tinctorius (dyeing poison frog) (Eukaryotes > Animals > Amphibians > Anura)
Derived from the reference map by orthology, which does not show that the pathway is active here.

Further reactions
* Links Triacylglycerol and 1,2-Diacyl-sn-glycerol. Triacylglycerol + H2O <=> 1,2-Diacyl-sn-glycerol + Fatty acid (R02250, EC 3.1.1.3). Catalysed by patatin-like phospholipase domain-containing protein 3: 141083464; pancreatic lipase-related protein 1: 141060372; patatin-like phospholipase domain-containing protein 2: PNPLA2 (141058216); hepatic triacylglycerol lipase: LIPC (141098946); endothelial lipase: LIPG (141100979).
* 1,2-Diacyl-sn-glycerol <=> Phosphatidate. Phosphatidate + H2O <=> 1,2-Diacyl-sn-glycerol + Orthophosphate (R02239, EC 3.1.3.4). Catalysed by phospholipid phosphatase: PLPP3 (141048703), PLPP2 (141050773), PLPP1 (141072644), 141075416; phosphatidate phosphatase LPIN: LPIN2 (141053815), LPIN3 (141059070), LPIN1 (141083806); diacylglycerol diphosphate phosphatase / phosphatidate phosphatase: PLPP4 (141049810), PLPP5 (141100381).
* Phosphatidylserine <=> Phosphatidylethanolamine. Phosphatidylserine <=> Phosphatidylethanolamine + CO2 (R02055, EC 4.1.1.65). Catalysed by phosphatidylserine decarboxylase: PISD (141096267).
* Phosphatidylethanolamine <=> Phosphatidate. Phosphatidylethanolamine + H2O <=> Ethanolamine + Phosphatidate (R02051, EC 3.1.4.4). Catalysed by phospholipase D1/2: PLD2 (141050234), PLD1 (141092571); phospholipase D3/4: PLD3 (141052088).
* Phosphatidate <=> CDP-diacylglycerol. CTP + Phosphatidate <=> Diphosphate + CDP-diacylglycerol (R01799, EC 2.7.7.41). Catalysed by phosphatidate cytidylyltransferase: CDS1 (141046918), 141079412.
* Phosphatidylcholine <=> Phosphatidate. Phosphatidylcholine + H2O <=> Phosphatidate + Choline (R01310, EC 3.1.4.4). Catalysed by phospholipase D1/2: PLD2, PLD1; phospholipase D3/4: PLD3.
* Phosphatidate <=> 1-Acyl-sn-glycerol 3-phosphate. Phosphatidate + CoA <=> 1-Acyl-sn-glycerol 3-phosphate + Acyl-CoA (R02241, EC 2.3.1.51). Catalysed by lysophosphatidate acyltransferase: AGPAT1 (141051736), AGPAT2 (141069669); lysocardiolipin and lysophospholipid acyltransferase: LCLAT1 (141060082); lysophospholipid acyltransferase 1/2: 141076890; lysophosphatidic acid acyltransferase / lysophosphatidylinositol acyltransferase: AGPAT4 (141072919), AGPAT3 (141077928); lysophosphatidiate acyltransferase: AGPAT5 (141100597).
* 1,2-Diacyl-sn-glycerol <=> Phosphatidate. ATP + 1,2-Diacyl-sn-glycerol <=> ADP + Phosphatidate (R02240, EC 2.7.1.107). Catalysed by diacylglycerol kinase (ATP): 141055619, DGKE (141099965).
* Links Triacylglycerol and 1,2-Diacyl-sn-glycerol. Triacylglycerol + CoA <=> 1,2-Diacyl-sn-glycerol + Acyl-CoA (R02251, EC 2.3.1.20). Catalysed by diacylglycerol O-acyltransferase 1: DGAT1 (141078234).
* Phosphatidylcholine <=> (9Z,12Z,15Z)-Octadecatrienoic acid. Phosphatidylcholine + H2O <=> 1-Acyl-sn-glycero-3-phosphocholine + (9Z,12Z,15Z)-Octadecatrienoic acid (R07859, EC 3.1.1.4). Catalysed by secretory phospholipase A2: 141098069; phospholipase B1, membrane-associated: PLB1 (141060065), 141099794; cytosolic phospholipase A2: PLA2G4C (141058583), 141091893, PLA2G4F (141092003), PLA2G4A (141096132), 141098617; calcium-independent phospholipase A2: PLA2G6 (141052309).
* Phosphatidylethanolamine <=> 1,2-Diacyl-sn-glycerol. Phosphatidylethanolamine + H2O <=> 1,2-Diacyl-sn-glycerol + Ethanolamine phosphate (R02052, EC 3.1.4.62). Catalysed by sphingomyelin synthase / ceramide phosphoethanolamine synthase / phosphatidylethanolamine phospholipase C: SGMS1 (141051322), SGMS2 (141086178); ceramide phosphoethanolamine synthase / phosphatidylethanolamine phospholipase C: SAMD8 (141055101).
* Phosphatidylethanolamine <=> Phosphatidyl-N-methylethanolamine. S-Adenosyl-L-methionine + Phosphatidylethanolamine <=> S-Adenosyl-L-homocysteine + Phosphatidyl-N-methylethanolamine (R02056, EC 2.1.1.17). Catalysed by phosphatidylethanolamine/phosphatidyl-N-methylethanolamine N-methyltransferase: PEMT (141069147).
* Phosphatidyl-N-methylethanolamine <=> Phosphatidyl-N-dimethylethanolamine. S-Adenosyl-L-methionine + Phosphatidyl-N-methylethanolamine <=> S-Adenosyl-L-homocysteine + Phosphatidyl-N-dimethylethanolamine (R03424, EC 2.1.1.71). Catalysed by phosphatidylethanolamine/phosphatidyl-N-methylethanolamine N-methyltransferase: PEMT.
* Phosphatidyl-N-dimethylethanolamine <=> Phosphatidylcholine. S-Adenosyl-L-methionine + Phosphatidyl-N-dimethylethanolamine <=> S-Adenosyl-L-homocysteine + Phosphatidylcholine (R01320, EC 2.1.1.71). Catalysed by phosphatidylethanolamine/phosphatidyl-N-methylethanolamine N-methyltransferase: PEMT.
* Phosphatidylethanolamine <=> 1,2-Diacyl-sn-glycerol. CDP-ethanolamine + 1,2-Diacyl-sn-glycerol <=> CMP + Phosphatidylethanolamine (R02057, EC 2.7.8.1). Catalysed by ethanolaminephosphotransferase: SELENOI (141074351), 141096881; choline/ethanolamine phosphotransferase: 141073698.
* Phosphatidylserine <=> Phosphatidylethanolamine. Phosphatidylethanolamine + L-Serine <=> Phosphatidylserine + Ethanolamine (R07376, EC 2.7.8.29). Catalysed by phosphatidylserine synthase 2: PTDSS2 (141088035).
* ADP <=> ATP. ATP + NDP <=> ADP + Nucleoside triphosphate (R00331, EC 2.7.4.6). Catalysed by nucleoside-diphosphate kinase: 141050766, NME3 (141057090), NME4 (141073032), NME7 (141076358), NME6 (141092936); adenylate/nucleoside-diphosphate kinase: AK9 (141089549).
* L-Ornithine <=> L-Glutamate 5-semialdehyde. L-Ornithine + 2-Oxoglutarate <=> L-Glutamate 5-semialdehyde + L-Glutamate (R00667, EC 2.6.1.13). Catalysed by ornithine--oxo-acid transaminase: OAT (141049724).
* L-Glutamate 5-semialdehyde <=> L-Glutamyl 5-phosphate. L-Glutamate 5-semialdehyde + Orthophosphate + NADP+ <=> L-Glutamyl 5-phosphate + NADPH + H+ (R03313, EC 1.2.1.41). Catalysed by delta-1-pyrroline-5-carboxylate synthetase: ALDH18A1.
* L-Ornithine <=> Putrescine. L-Ornithine <=> Putrescine + CO2 (R00670, EC 4.1.1.17). Catalysed by ornithine decarboxylase: 141074257, 141097564.
* N-Methylputrescine <=> 1-Methylpyrrolinium. N-Methylputrescine + Oxygen + H+ <=> 1-Methylpyrrolinium + Hydrogen peroxide + Ammonia (R04027, EC 1.4.3.21). Catalysed by primary-amine oxidase: AOC3, 141075531.
* S-Adenosylmethioninamine + Putrescine <=> Spermidine. S-Adenosylmethioninamine + Putrescine <=> 5'-Methylthioadenosine + Spermidine (R01920, EC 2.5.1.16). Catalysed by spermidine synthase: SRM (141097693).
* sn-Glycerol 3-phosphate <=> Glycerone phosphate. sn-Glycerol 3-phosphate + NAD+ <=> Glycerone phosphate + NADH + H+ (R00842, EC 1.1.1.8). Catalysed by glycerol-3-phosphate dehydrogenase (NAD+): GPD1 (141049564), GPD1L (141084176).
* sn-Glycerol 3-phosphate <=> Glycerone phosphate. sn-Glycerol 3-phosphate + FAD <=> Glycerone phosphate + FADH2 (R00848, EC 1.1.5.3). Catalysed by glycerol-3-phosphate dehydrogenase: GPD2 (141049330).
* sn-Glycerol 3-phosphate <=> 1-Acyl-sn-glycerol 3-phosphate. sn-Glycerol 3-phosphate + Acyl-CoA <=> 1-Acyl-sn-glycerol 3-phosphate + CoA (R00851, EC 2.3.1.15). Catalysed by glycerol-3-phosphate O-acyltransferase 1/2: GPAT2 (141070515), GPAM (141074870).
* D-Ribulose 5-phosphate <=> D-Xylulose 5-phosphate (R01529, EC 5.1.3.1). Catalysed by ribulose-phosphate 3-epimerase: RPE (141056747).
* 4-Hydroxy-3-polyprenylbenzoate <=> 3,4-Dihydroxy-5-polyprenylbenzoate. 4-Hydroxy-3-polyprenylbenzoate + 2 Reduced [2Fe-2S] ferredoxin + Oxygen + 2 H+ <=> 3,4-Dihydroxy-5-polyprenylbenzoate + 2 Oxidized [2Fe-2S] ferredoxin + H2O (R08770, EC 1.14.15.45). Catalysed by 4-hydroxy-3-polyprenylbenzoate 5-hydroxylase / 2-methoxy-6-polyprenylphenol 4-hydroxylase: COQ6 (141098728).
* 3,4-Dihydroxy-5-polyprenylbenzoate <=> 3-Methoxy-4-hydroxy-5-polyprenylbenzoate. 3,4-Dihydroxy-5-polyprenylbenzoate + S-Adenosyl-L-methionine <=> 3-Methoxy-4-hydroxy-5-polyprenylbenzoate + S-Adenosyl-L-homocysteine (R08771, EC 2.1.1.114). Catalysed by polyprenyldihydroxybenzoate methyltransferase / 3-demethylubiquinol 3-O-methyltransferase: COQ3 (141100833).
* 2-Polyprenyl-6-methoxyphenol <=> 2-Polyprenyl-6-methoxy-1,4-benzoquinone. 2-Polyprenyl-6-methoxyphenol + Oxygen <=> 2-Polyprenyl-6-methoxy-1,4-benzoquinone + H2O (R08773, EC 1.14.13.-). Catalysed by 4-hydroxy-3-polyprenylbenzoate 5-hydroxylase / 2-methoxy-6-polyprenylphenol 4-hydroxylase: COQ6.
* 2-Polyprenyl-6-methoxy-1,4-benzoquinone <=> 2-Polyprenyl-3-methyl-6-methoxy-1,4-benzoquinone. 2-Polyprenyl-6-methoxy-1,4-benzoquinone + S-Adenosyl-L-methionine <=> 2-Polyprenyl-3-methyl-6-methoxy-1,4-benzoquinone + S-Adenosyl-L-homocysteine (R08774). Catalysed by 2-methoxy-6-polyprenyl-1,4-benzoquinol methylase: COQ5.
* 2-Polyprenyl-3-methyl-5-hydroxy-6-methoxy-1,4-benzoquinone <=> Ubiquinone. 2-Polyprenyl-3-methyl-5-hydroxy-6-methoxy-1,4-benzoquinone + S-Adenosyl-L-methionine <=> Ubiquinone + S-Adenosyl-L-homocysteine (R08781, EC 2.1.1.64). Catalysed by polyprenyldihydroxybenzoate methyltransferase / 3-demethylubiquinol 3-O-methyltransferase: COQ3.
* 2-Polyprenyl-3-methyl-6-methoxy-1,4-benzoquinone <=> 2-Polyprenyl-3-methyl-5-hydroxy-6-methoxy-1,4-benzoquinone. 2-Polyprenyl-3-methyl-6-methoxy-1,4-benzoquinone + NADH + Oxygen <=> 2-Polyprenyl-3-methyl-5-hydroxy-6-methoxy-1,4-benzoquinone + NAD+ + H2O (R13408, EC 1.14.13.253). Catalysed by 3-demethoxyubiquinone 3-hydroxylase (NADH): COQ7 (141047713).
* D-Fructose 6-phosphate <=> D-Fructose 1,6-bisphosphate. ATP + D-Fructose 6-phosphate <=> ADP + D-Fructose 1,6-bisphosphate (R00756, EC 2.7.1.11). Catalysed by 6-phosphofructokinase 1: 141049869, PFKM (141091252), PFKP (141095574).
* D-Fructose 1,6-bisphosphate <=> Glycerone phosphate + D-Glyceraldehyde 3-phosphate (R01068, EC 4.1.2.13). Catalysed by fructose-bisphosphate aldolase, class I: ALDOA (141050738), ALDOC (141080367), 141100091.
* D-Glyceraldehyde 3-phosphate <=> Glycerone phosphate (R01015, EC 5.3.1.1). Catalysed by triosephosphate isomerase (TIM): TPI1 (141056239).
* D-Glyceraldehyde 3-phosphate <=> 3-Phospho-D-glyceroyl phosphate. D-Glyceraldehyde 3-phosphate + Orthophosphate + NAD+ <=> 3-Phospho-D-glyceroyl phosphate + NADH + H+ (R01061, EC 1.2.1.12). Catalysed by glyceraldehyde 3-phosphate dehydrogenase (phosphorylating): GAPDH (141056220).
* D-Glyceraldehyde 3-phosphate + D-Fructose 6-phosphate <=> D-Erythrose 4-phosphate + D-Xylulose 5-phosphate. D-Fructose 6-phosphate + D-Glyceraldehyde 3-phosphate <=> D-Erythrose 4-phosphate + D-Xylulose 5-phosphate (R01067, EC 2.2.1.1). Catalysed by transketolase: TKT (141088219), TKTL1 (141101621).
* D-Glyceraldehyde 3-phosphate + Sedoheptulose 7-phosphate <=> D-Xylulose 5-phosphate + D-Ribose 5-phosphate. Sedoheptulose 7-phosphate + D-Glyceraldehyde 3-phosphate <=> D-Ribose 5-phosphate + D-Xylulose 5-phosphate (R01641, EC 2.2.1.1). Catalysed by transketolase: TKT, TKTL1.
* D-Ribose 5-phosphate <=> 5-Phospho-alpha-D-ribose 1-diphosphate. ATP + D-Ribose 5-phosphate <=> AMP + 5-Phospho-alpha-D-ribose 1-diphosphate (R01049, EC 2.7.6.1). Catalysed by ribose-phosphate pyrophosphokinase: 141052675, PRPS2 (141098401).
* D-Glyceraldehyde 3-phosphate + Sedoheptulose 7-phosphate <=> D-Erythrose 4-phosphate + D-Fructose 6-phosphate. Sedoheptulose 7-phosphate + D-Glyceraldehyde 3-phosphate <=> D-Erythrose 4-phosphate + D-Fructose 6-phosphate (R08575, EC 2.2.1.2). Catalysed by transaldolase: TALDO1 (141058226).
* L-2-Aminoadipate <=> 2-Oxoadipate. L-2-Aminoadipate + 2-Oxoglutarate <=> 2-Oxoadipate + L-Glutamate (R01939, EC 2.6.1.39). Catalysed by kynurenine/2-aminoadipate aminotransferase: AADAT (141091634).
* 2-Oxoadipate <=> Glutaryl-CoA. 2-Oxoadipate + CoA + NAD+ <=> Glutaryl-CoA + CO2 + NADH + H+ (R01933, EC 1.2.1.-). Catalysed by dihydrolipoyl dehydrogenase: DLD; 2-oxoglutarate dehydrogenase E2 component (dihydrolipoamide succinyltransferase): DLST; 2-oxoadipate dehydrogenase E1 component: DHTKD1 (141100470).
* Glutaryl-CoA <=> Crotonoyl-CoA. Glutaryl-CoA + Electron-transferring flavoprotein <=> Crotonoyl-CoA + Reduced electron-transferring flavoprotein + CO2 (R02488, EC 1.3.8.6). Catalysed by glutaryl-CoA dehydrogenase: GCDH (141099291).
* L-2-Aminoadipate 6-semialdehyde <=> N6-(L-1,3-Dicarboxypropyl)-L-lysine. N6-(L-1,3-Dicarboxypropyl)-L-lysine + NAD+ + H2O <=> L-Glutamate + L-2-Aminoadipate 6-semialdehyde + NADH + H+ (R02313, EC 1.5.1.9). Catalysed by alpha-aminoadipic semialdehyde synthase: AASS (141087685).
* N6-(L-1,3-Dicarboxypropyl)-L-lysine <=> L-Lysine. N6-(L-1,3-Dicarboxypropyl)-L-lysine + NADP+ + H2O <=> L-Lysine + 2-Oxoglutarate + NADPH + H+ (R00716, EC 1.5.1.8). Catalysed by alpha-aminoadipic semialdehyde synthase: AASS.
* L-2-Aminoadipate <=> L-2-Aminoadipate 6-semialdehyde. L-2-Aminoadipate 6-semialdehyde + NAD+ + H2O <=> L-2-Aminoadipate + NADH + H+ (R03102, EC 1.2.1.31). Catalysed by aldehyde dehydrogenase family 7 member A1: ALDH7A1.
* L-2-Aminoadipate <=> L-2-Aminoadipate 6-semialdehyde. L-2-Aminoadipate 6-semialdehyde + NADP+ + H2O <=> L-2-Aminoadipate + NADPH + H+ (R03103, EC 1.2.1.31). Catalysed by aldehyde dehydrogenase family 7 member A1: ALDH7A1.
* Cephalosporin C <=> (7R)-7-(5-Carboxy-5-oxopentanoyl)aminocephalosporinate. Cephalosporin C + H2O + Oxygen <=> (7R)-7-(5-Carboxy-5-oxopentanoyl)aminocephalosporinate + Ammonia + Hydrogen peroxide (R07400, EC 1.4.3.3). Catalysed by D-amino-acid oxidase: DAO (141096158).
* S-Adenosyl-L-methionine <=> S-Adenosylmethioninamine. S-Adenosyl-L-methionine + H+ <=> S-Adenosylmethioninamine + CO2 (R00178, EC 4.1.1.50). Catalysed by S-adenosylmethionine decarboxylase: AMD1 (141089534).
* L-Arginine <=> Urea + L-Ornithine. L-Arginine + H2O <=> L-Ornithine + Urea (R00551, EC 3.5.3.1). Catalysed by arginase: ARG2 (141082825), ARG1 (141089421).
* L-Arginine <=> L-Citrulline. 2 L-Arginine + 4 Oxygen + 3 NADPH + 3 H+ <=> 2 Nitric oxide + 2 L-Citrulline + 3 NADP+ + 4 H2O (R00557, EC 1.14.13.39). Catalysed by nitric-oxide synthase, brain: NOS1 (141072975); nitric-oxide synthase, inducible: NOS2 (141080420); nitric-oxide synthase, endothelial: NOS3 (141095852).
* Propanoyl-CoA <=> (S)-Methylmalonyl-CoA. ATP + Propanoyl-CoA + HCO3- <=> ADP + Orthophosphate + (S)-Methylmalonyl-CoA (R01859, EC 6.4.1.3). Catalysed by propionyl-CoA carboxylase alpha subunit: PCCA (141084674); propionyl-CoA carboxylase beta subunit: PCCB (141091114).
* Isocitrate <=> 2-Oxoglutarate. Isocitrate + NAD+ <=> 2-Oxoglutarate + CO2 + NADH + H+ (R00709, EC 1.1.1.41). Catalysed by isocitrate dehydrogenase (NAD+): IDH3B (141075693), IDH3A (141092989), IDH3G (141101603).
* Isocitrate <=> Oxalosuccinate. Isocitrate + NADP+ <=> Oxalosuccinate + NADPH + H+ (R01899, EC 1.1.1.42). Catalysed by isocitrate dehydrogenase: IDH1 (141067753), IDH2 (141084159).
* Oxalosuccinate <=> 2-Oxoglutarate. Oxalosuccinate <=> 2-Oxoglutarate + CO2 (R00268, EC 1.1.1.42). Catalysed by isocitrate dehydrogenase: IDH1, IDH2.
* (S)-Malate <=> Fumarate. (S)-Malate <=> Fumarate + H2O (R01082, EC 4.2.1.2). Catalysed by fumarate hydratase, class II: FH (141072882).
* D-Glucose 1-phosphate <=> alpha-D-Glucose 6-phosphate (R00959, EC 5.4.2.2). Catalysed by phosphoglucomutase / phosphopentomutase: PGM2 (141075850).
* alpha-D-Glucose 6-phosphate <=> beta-D-Glucose 6-phosphate (R02739, EC 5.3.1.9). Catalysed by glucose-6-phosphate isomerase: GPI (141097765).
* beta-D-Glucose 6-phosphate <=> D-Glucono-1,5-lactone 6-phosphate. beta-D-Glucose 6-phosphate + NADP+ <=> D-Glucono-1,5-lactone 6-phosphate + NADPH + H+ (R02736, EC 1.1.1.363, 1.1.1.49). Catalysed by glucose-6-phosphate 1-dehydrogenase: G6PD (141101680); hexose-6-phosphate dehydrogenase: H6PD (141097875).
* D-Glucono-1,5-lactone 6-phosphate <=> 6-Phospho-D-gluconate. D-Glucono-1,5-lactone 6-phosphate + H2O <=> 6-Phospho-D-gluconate (R02035, EC 3.1.1.31). Catalysed by 6-phosphogluconolactonase: PGLS (141100318); hexose-6-phosphate dehydrogenase: H6PD.
* 6-Phospho-D-gluconate <=> D-Ribulose 5-phosphate. 6-Phospho-D-gluconate + NADP+ <=> D-Ribulose 5-phosphate + CO2 + NADPH + H+ (R01528, EC 1.1.1.44). Catalysed by 6-phosphogluconate dehydrogenase: 141097665.
* 6-Phospho-D-gluconate <=> D-Ribulose 5-phosphate. 6-Phospho-D-gluconate + NAD+ <=> D-Ribulose 5-phosphate + CO2 + NADH + H+ (R10221, EC 1.1.1.343). Catalysed by 6-phosphogluconate dehydrogenase: 141097665.
* beta-D-Glucose 6-phosphate <=> D-Glucono-1,5-lactone 6-phosphate. beta-D-Glucose 6-phosphate + NAD+ <=> D-Glucono-1,5-lactone 6-phosphate + NADH + H+ (R10907, EC 1.1.1.363). Catalysed by glucose-6-phosphate 1-dehydrogenase: G6PD.
* alpha-D-Glucose 6-phosphate <=> beta-D-Fructose 6-phosphate (R02740, EC 5.3.1.9). Catalysed by glucose-6-phosphate isomerase: GPI.
* alpha-D-Glucose 6-phosphate <=> D-Fructose 6-phosphate (R13199, EC 5.3.1.9). Catalysed by glucose-6-phosphate isomerase: GPI.
* D-Glucose 6-phosphate <=> D-Glucose. ATP + D-Glucose <=> ADP + D-Glucose 6-phosphate (R00299, EC 2.7.1.1, 2.7.1.2). Catalysed by hexokinase: 141051284, 141051285; glucokinase: GCK (141100281).
* D-Gluconic acid <=> 6-Phospho-D-gluconate. ATP + D-Gluconic acid <=> ADP + 6-Phospho-D-gluconate (R01737, EC 2.7.1.12). Catalysed by gluconokinase: IDNK (141049508).
* D-Glucose 6-phosphate <=> D-Fructose 6-phosphate (R00771, EC 5.3.1.9). Catalysed by glucose-6-phosphate isomerase: GPI.
* D-Glucose 6-phosphate <=> 1D-myo-Inositol 3-phosphate (R07324, EC 5.5.1.4). Catalysed by myo-inositol-1-phosphate synthase: ISYNA1 (141049574).
* 1D-myo-Inositol 3-phosphate <=> myo-Inositol. 1D-myo-Inositol 3-phosphate + H2O <=> myo-Inositol + Orthophosphate (R01187, EC 3.1.3.25). Catalysed by myo-inositol-1(or 4)-monophosphatase: IMPA1 (141053186), IMPA2 (141053858).
* Starch <=> D-Glucose 1-phosphate. Starch + Orthophosphate <=> Amylose + D-Glucose 1-phosphate (R02111, EC 2.4.1.1). Catalysed by glycogen phosphorylase: PYGB (141063441), 141091896, PYGM (141092363); glycogen debranching enzyme: AGL (141085951).
* Starch <=> Maltose + Dextrin. Starch <=> Dextrin + Maltose (R02112, EC 3.2.1.1). Catalysed by alpha-amylase: 141085984.
* Maltodextrin <=> Maltose. Maltodextrin + H2O <=> Maltose (R11262, EC 3.2.1.1). Catalysed by alpha-amylase: 141085984.
* alpha,alpha-Trehalose <=> D-Glucose. alpha,alpha-Trehalose + H2O <=> 2 D-Glucose (R00010, EC 3.2.1.28). Catalysed by alpha,alpha-trehalase: TREH (141073478).
* Succinate <=> Succinyl-CoA. GTP + Succinate + CoA <=> GDP + Orthophosphate + Succinyl-CoA (R00432, EC 6.2.1.4). Catalysed by succinyl-CoA synthetase alpha subunit: SUCLG1 (141098742); succinyl-CoA synthetase beta subunit: SUCLG2 (141084804), SUCLA2 (141094440).
* Succinate <=> Succinyl-CoA. ITP + Succinate + CoA <=> IDP + Orthophosphate + Succinyl-CoA (R00727, EC 6.2.1.4). Catalysed by succinyl-CoA synthetase alpha subunit: SUCLG1; succinyl-CoA synthetase beta subunit: SUCLG2, SUCLA2.
* Succinate <=> Fumarate. Quinone + Succinate <=> Hydroquinone + Fumarate (R02164, EC 1.3.5.1). Catalysed by succinate dehydrogenase (ubiquinone) flavoprotein subunit: SDHA (141099721); succinate dehydrogenase (ubiquinone) iron-sulfur subunit: SDHB (141085131); succinate dehydrogenase (ubiquinone) cytochrome b560 subunit: SDHC (141082881); succinate dehydrogenase (ubiquinone) membrane anchor subunit: SDHD (141097739).
* L-Threonine <=> Glycine. L-Threonine <=> Glycine + Acetaldehyde (R00751, EC 4.1.2.48). Catalysed by threonine aldolase: 141072607.
* L-Threonine <=> 2-Oxobutanoate. L-Threonine <=> 2-Oxobutanoate + Ammonia (R00996, EC 4.3.1.19). Catalysed by threonine dehydratase: 141088724; L-serine/L-threonine ammonia-lyase: SDS, SDSL.
* Fe-coproporphyrin III <=> Coproporphyrin III. Fe-coproporphyrin III + 2 H+ <=> Coproporphyrin III + Fe2+ (R11329, EC 4.99.1.9). Catalysed by protoporphyrin/coproporphyrin ferrochelatase: FECH.
* Aminofructose 6-phosphate <=> Iminoerythrose 4-phosphate. Aminofructose 6-phosphate + D-Ribose 5-phosphate <=> Iminoerythrose 4-phosphate + Sedoheptulose 7-phosphate (R06590, EC 2.2.1.1). Catalysed by transketolase: TKT, TKTL1.
* Cadaverine <=> 5-Aminopentanal. Cadaverine + H2O + Oxygen <=> 5-Aminopentanal + Ammonia + Hydrogen peroxide (R06740, EC 1.4.3.21). Catalysed by primary-amine oxidase: AOC3, 141075531.
* AMP <=> ADP. ADP + H2O <=> AMP + Orthophosphate (R00122, EC 3.6.1.5). Catalysed by apyrase: ENTPD1, 141059895, 141059897, ENTPD3.
* AMP <=> ADP. ATP + AMP <=> 2 ADP (R00127, EC 2.7.4.3). Catalysed by adenylate kinase: AK1 (141046530), AK4 (141048745), AK5 (141048810), AK2 (141055065), AK8 (141059835), AK7 (141091905); adenylate kinase: AK6 (141097062); adenylate/nucleoside-diphosphate kinase: AK9.
* AMP <=> IMP. AMP + H2O <=> IMP + Ammonia (R00181, EC 3.5.4.6). Catalysed by AMP deaminase: AMPD2 (141047393), AMPD3 (141092336), AMPD1 (141099059).
* IMP <=> 1-(5'-Phosphoribosyl)-5-formamido-4-imidazolecarboxamide. IMP + H2O <=> 1-(5'-Phosphoribosyl)-5-formamido-4-imidazolecarboxamide (R01127, EC 3.5.4.10). Catalysed by phosphoribosylaminoimidazolecarboxamide formyltransferase / IMP cyclohydrolase: ATIC (141056770).
* IMP <=> Xanthosine 5'-phosphate. IMP + NAD+ + H2O <=> Xanthosine 5'-phosphate + NADH + H+ (R01130, EC 1.1.1.205). Catalysed by IMP dehydrogenase: 141085917, IMPDH2 (141088869), IMPDH1 (141092910).
* Xanthosine 5'-phosphate <=> Xanthine. Xanthosine 5'-phosphate + Diphosphate <=> Xanthine + 5-Phospho-alpha-D-ribose 1-diphosphate (R02142, EC 2.4.2.8). Catalysed by hypoxanthine phosphoribosyltransferase: HPRT1 (141048110).
* Xanthosine 5'-phosphate <=> Xanthosine. Xanthosine 5'-phosphate + H2O <=> Xanthosine + Orthophosphate (R02719, EC 3.1.3.5). Catalysed by 5'-nucleotidase: 141049792, NT5M (141069152), NT5C1B (141083824), NT5C1A (141087134), 141100301; 5'-nucleotidase: NT5E (141100892).
* AMP <=> ADP. Nucleoside triphosphate + AMP <=> NDP + ADP (R00333, EC 2.7.4.10). Catalysed by nucleoside-triphosphate--adenylate kinase: AK3 (141047542).
* L-Asparagine <=> L-Aspartate. L-Asparagine + H2O <=> L-Aspartate + Ammonia (R00485, EC 3.5.1.1). Catalysed by L-asparaginase / beta-aspartyl-peptidase: ASRGL1 (141084558), 141084577.
* Sulfate <=> Adenylyl sulfate. ATP + Sulfate <=> Diphosphate + Adenylyl sulfate (R00529, EC 2.7.7.4). Catalysed by 3'-phosphoadenosine 5'-phosphosulfate synthase: PAPSS2 (141051303), PAPSS1 (141086116).
* L-Asparagine <=> L-Aspartate. ATP + L-Aspartate + L-Glutamine + H2O <=> AMP + Diphosphate + L-Asparagine + L-Glutamate (R00578, EC 6.3.5.4). Catalysed by asparagine synthase (glutamine-hydrolysing): 141095773.
* N-Acetylornithine <=> L-Ornithine. N-Acetylornithine + H2O <=> Acetate + L-Ornithine (R00669, EC 3.5.1.14). Catalysed by aminoacylase: ACY1 (141077521).
* (S)-Lactate <=> Pyruvate. (S)-Lactate + NAD+ <=> Pyruvate + NADH + H+ (R00703, EC 1.1.1.27). Catalysed by L-lactate dehydrogenase: 141083509.
* Ethanol <=> Acetaldehyde. Ethanol + NADP+ <=> Acetaldehyde + NADPH + H+ (R00746, EC 1.1.1.2). Catalysed by alcohol dehydrogenase (NADP+): AKR1A1 (141048657).
* Ethanol <=> Acetaldehyde. Ethanol + NAD+ <=> Acetaldehyde + NADH + H+ (R00754, EC 1.1.1.1). Catalysed by S-(hydroxymethyl)glutathione dehydrogenase / alcohol dehydrogenase: 141100931; alcohol dehydrogenase 1/7: 141100816, 141100823, 141100851.
* L-Leucine <=> 4-Methyl-2-oxopentanoate. L-Leucine + 2-Oxoglutarate <=> 4-Methyl-2-oxopentanoate + L-Glutamate (R01090, EC 2.6.1.42). Catalysed by branched-chain amino acid aminotransferase: BCAT1, BCAT2.
* Butanoyl-CoA <=> Crotonoyl-CoA. Butanoyl-CoA + FAD <=> FADH2 + Crotonoyl-CoA (R01175, EC 1.3.3.6, 1.3.8.1, 1.3.8.7). Catalysed by acyl-CoA oxidase: ACOX3, ACOX1; butyryl-CoA dehydrogenase: ACADS (141096253); acyl-CoA dehydrogenase: ACADM (141048802); short-chain 2-methylacyl-CoA dehydrogenase: ACADSB (141049732).
* alpha-D-Glucose <=> beta-D-Glucose (R01602, EC 5.1.3.3). Catalysed by aldose 1-epimerase: GALM (141063497).
* beta-D-Glucose <=> beta-D-Glucose 6-phosphate. ATP + beta-D-Glucose <=> ADP + beta-D-Glucose 6-phosphate (R01600, EC 2.7.1.1, 2.7.1.2). Catalysed by hexokinase: 141051284, 141051285; glucokinase: GCK.
* beta-D-Glucose <=> beta-D-Glucose 6-phosphate. beta-D-Glucose + ADP <=> beta-D-Glucose 6-phosphate + AMP (R09086, EC 2.7.1.147). Catalysed by ADP-dependent glucokinase: 141063504, ADPGK (141093025).
* alpha-D-Glucose <=> alpha-D-Glucose 6-phosphate. ATP + alpha-D-Glucose <=> ADP + alpha-D-Glucose 6-phosphate (R01786, EC 2.7.1.1, 2.7.1.2). Catalysed by hexokinase: 141051284, 141051285; glucokinase: GCK.
* (S)-3-Hydroxybutanoyl-CoA <=> Acetoacetyl-CoA. (S)-3-Hydroxybutanoyl-CoA + NAD+ <=> Acetoacetyl-CoA + NADH + H+ (R01975, EC 1.1.1.35). Catalysed by 3-hydroxyacyl-CoA dehydrogenase: HADH (141086176); enoyl-CoA hydratase / 3-hydroxyacyl-CoA dehydrogenase / 3,2-trans-enoyl-CoA isomerase: EHHADH (141054271).
* 2-Hexaprenyl-3-methyl-5-hydroxy-6-methoxy-1,4-benzoquinone <=> Ubiquinone-6. 2-Hexaprenyl-3-methyl-5-hydroxy-6-methoxy-1,4-benzoquinone + S-Adenosyl-L-methionine <=> Ubiquinone-6 + S-Adenosyl-L-homocysteine (R02175, EC 2.1.1.64). Catalysed by polyprenyldihydroxybenzoate methyltransferase / 3-demethylubiquinol 3-O-methyltransferase: COQ3.
* Bilirubin <=> Bilirubin beta-diglucuronide. 2 UDP-glucuronate + Bilirubin <=> 2 UDP + Bilirubin beta-diglucuronide (R02389, EC 2.4.1.17). Catalysed by glucuronosyltransferase: 141046704, 141091822, 141091824.
* Bilirubin beta-diglucuronide <=> D-Urobilinogen. Bilirubin beta-diglucuronide + 2 H2O + 3 Reduced acceptor <=> D-Urobilinogen + 2 D-Glucuronate + 3 Acceptor (R04979, EC 3.2.1.31). Catalysed by beta-glucuronidase: GUSB (141069407).
* Bilirubin <=> Biliverdin. Bilirubin + NAD+ <=> Biliverdin + NADH + H+ (R02391, EC 1.3.1.24). Catalysed by biliverdin reductase: BLVRA (141052743); biliverdin reductase / flavin reductase: BLVRB (141052078).
* Bilirubin <=> Biliverdin. Bilirubin + NADP+ <=> Biliverdin + NADPH + H+ (R02393, EC 1.3.1.24). Catalysed by biliverdin reductase: BLVRA; biliverdin reductase / flavin reductase: BLVRB.
* Prunasin <=> Mandelonitrile. Prunasin + H2O <=> Mandelonitrile + D-Glucose (R02558, EC 3.2.1.21). Catalysed by beta-glucosidase: 141075672; beta-glucosidase: 141088549.
* Long-chain acyl-CoA <=> Long-chain fatty acid. Long-chain acyl-CoA + H2O <=> Long-chain fatty acid + CoA (R09450, EC 3.1.2.2). Catalysed by acyl-coenzyme A thioesterase 1/2/4: 141098437; acyl-coenzyme A thioesterase 7: ACOT7 (141074203).
* Long-chain acyl-CoA <=> Long-chain alcohol. Long-chain acyl-CoA + 2 NADPH + 2 H+ <=> Long-chain alcohol + 2 NADP+ + CoA (R10104, EC 1.2.1.84). Catalysed by alcohol-forming fatty acyl-CoA reductase: FAR1 (141074093).
* Prunasin <=> Amygdalin. Prunasin + D-Glucose <=> Amygdalin + H2O (R02985, EC 3.2.1.21). Catalysed by beta-glucosidase: 141075672; beta-glucosidase: 141088549.
* (S)-3-Hydroxybutanoyl-CoA <=> Crotonoyl-CoA. (S)-3-Hydroxybutanoyl-CoA <=> Crotonoyl-CoA + H2O (R03026, EC 4.2.1.17). Catalysed by enoyl-CoA hydratase: ECHS1 (141098480); enoyl-CoA hydratase / 3-hydroxyacyl-CoA dehydrogenase / 3,2-trans-enoyl-CoA isomerase: EHHADH; enoyl-CoA hydratase / long-chain 3-hydroxyacyl-CoA dehydrogenase: HADHA (141074362).
* (S)-2-Methylbutanoyl-CoA <=> 2-Methylbut-2-enoyl-CoA. (S)-2-Methylbutanoyl-CoA + Acceptor <=> 2-Methylbut-2-enoyl-CoA + Reduced acceptor (R03172, EC 1.3.8.1, 1.3.8.5, 1.3.8.7). Catalysed by butyryl-CoA dehydrogenase: ACADS; acyl-CoA dehydrogenase: ACADM; short-chain 2-methylacyl-CoA dehydrogenase: ACADSB.
* Links (S)-2-Methylbutanoyl-CoA and CoA. (S)-2-Methylbutanoyl-CoA + Enzyme N6-(dihydrolipoyl)lysine <=> CoA + [Dihydrolipoyllysine-residue (2-methylpropanoyl)transferase] S-(2-methylbutanoyl)dihydrolipoyllysine (R03174, EC 2.3.1.168). Catalysed by 2-oxoisovalerate dehydrogenase E2 component (dihydrolipoyl transacylase): DBT (141085964).
* Lathosterol <=> 5alpha-Cholest-8-en-3beta-ol (R03353, EC 5.3.3.5). Catalysed by cholestenol Delta-isomerase: EBP.
* Calcidiol <=> Vitamin D3. Calcidiol + [Oxidized NADPH---hemoprotein reductase] + H2O <=> Vitamin D3 + [Reduced NADPH---hemoprotein reductase] + Oxygen (R03611, EC 1.14.14.24). Catalysed by vitamin D 25-hydroxylase: CYP2R1 (141053707).
* 5-Phosphoribosylamine <=> 5'-Phosphoribosylglycinamide. ATP + 5-Phosphoribosylamine + Glycine <=> ADP + Orthophosphate + 5'-Phosphoribosylglycinamide (R04144, EC 6.3.4.13). Catalysed by phosphoribosylamine--glycine ligase / phosphoribosylglycinamide formyltransferase / phosphoribosylformylglycinamidine cyclo-ligase: GART (141097436).
* 5'-Phosphoribosylglycinamide <=> 5'-Phosphoribosyl-N-formylglycinamide. 10-Formyltetrahydrofolate + 5'-Phosphoribosylglycinamide <=> Tetrahydrofolate + 5'-Phosphoribosyl-N-formylglycinamide (R04325, EC 2.1.2.2). Catalysed by phosphoribosylamine--glycine ligase / phosphoribosylglycinamide formyltransferase / phosphoribosylformylglycinamidine cyclo-ligase: GART.
* 5'-Phosphoribosyl-N-formylglycinamide <=> 2-(Formamido)-N1-(5'-phosphoribosyl)acetamidine. ATP + 5'-Phosphoribosyl-N-formylglycinamide + L-Glutamine + H2O <=> ADP + Orthophosphate + 2-(Formamido)-N1-(5'-phosphoribosyl)acetamidine + L-Glutamate (R04463, EC 6.3.5.3). Catalysed by phosphoribosylformylglycinamidine synthase: PFAS (141073457).
* 2-(Formamido)-N1-(5'-phosphoribosyl)acetamidine <=> Aminoimidazole ribotide. ATP + 2-(Formamido)-N1-(5'-phosphoribosyl)acetamidine <=> ADP + Orthophosphate + Aminoimidazole ribotide (R04208, EC 6.3.3.1). Catalysed by phosphoribosylamine--glycine ligase / phosphoribosylglycinamide formyltransferase / phosphoribosylformylglycinamidine cyclo-ligase: GART.
* 1-(5-Phospho-D-ribosyl)-5-amino-4-imidazolecarboxylate <=> Aminoimidazole ribotide. 1-(5-Phospho-D-ribosyl)-5-amino-4-imidazolecarboxylate <=> Aminoimidazole ribotide + CO2 (R04209, EC 4.1.1.21). Catalysed by phosphoribosylaminoimidazole carboxylase / phosphoribosylaminoimidazole-succinocarboxamide synthase: 141096779, PAICS (141096780).
* 1-(5-Phospho-D-ribosyl)-5-amino-4-imidazolecarboxylate <=> 1-(5'-Phosphoribosyl)-5-amino-4-(N-succinocarboxamide)-imidazole. ATP + 1-(5-Phospho-D-ribosyl)-5-amino-4-imidazolecarboxylate + L-Aspartate <=> ADP + Orthophosphate + 1-(5'-Phosphoribosyl)-5-amino-4-(N-succinocarboxamide)-imidazole (R04591, EC 6.3.2.6). Catalysed by phosphoribosylaminoimidazole carboxylase / phosphoribosylaminoimidazole-succinocarboxamide synthase: 141096779, PAICS.
* 1-(5'-Phosphoribosyl)-5-amino-4-(N-succinocarboxamide)-imidazole <=> 1-(5'-Phosphoribosyl)-5-amino-4-imidazolecarboxamide. 1-(5'-Phosphoribosyl)-5-amino-4-(N-succinocarboxamide)-imidazole <=> Fumarate + 1-(5'-Phosphoribosyl)-5-amino-4-imidazolecarboxamide (R04559, EC 4.3.2.2). Catalysed by adenylosuccinate lyase: ADSL (141052364).
* 1-(5'-Phosphoribosyl)-5-amino-4-imidazolecarboxamide <=> 1-(5'-Phosphoribosyl)-5-formamido-4-imidazolecarboxamide. 10-Formyltetrahydrofolate + 1-(5'-Phosphoribosyl)-5-amino-4-imidazolecarboxamide <=> Tetrahydrofolate + 1-(5'-Phosphoribosyl)-5-formamido-4-imidazolecarboxamide (R04560, EC 2.1.2.3). Catalysed by phosphoribosylaminoimidazolecarboxamide formyltransferase / IMP cyclohydrolase: ATIC.
* (2S,3S)-3-Hydroxy-2-methylbutanoyl-CoA <=> 2-Methylacetoacetyl-CoA. (2S,3S)-3-Hydroxy-2-methylbutanoyl-CoA + NAD+ <=> 2-Methylacetoacetyl-CoA + NADH + H+ (R04203, EC 1.1.1.178, 1.1.1.35). Catalysed by 3-hydroxyacyl-CoA dehydrogenase: HADH; enoyl-CoA hydratase / 3-hydroxyacyl-CoA dehydrogenase / 3,2-trans-enoyl-CoA isomerase: EHHADH; 3-hydroxyacyl-CoA dehydrogenase / 3-hydroxy-2-methylbutyryl-CoA dehydrogenase: HSD17B10 (141101658).
* (2S,3S)-3-Hydroxy-2-methylbutanoyl-CoA <=> 2-Methylbut-2-enoyl-CoA. (2S,3S)-3-Hydroxy-2-methylbutanoyl-CoA <=> 2-Methylbut-2-enoyl-CoA + H2O (R04204, EC 4.2.1.17). Catalysed by enoyl-CoA hydratase: ECHS1; enoyl-CoA hydratase / 3-hydroxyacyl-CoA dehydrogenase / 3,2-trans-enoyl-CoA isomerase: EHHADH; enoyl-CoA hydratase / long-chain 3-hydroxyacyl-CoA dehydrogenase: HADHA.
* Lathosterol <=> 7-Dehydrocholesterol. Lathosterol + 2 Ferrocytochrome b5 + Oxygen + 2 H+ <=> 7-Dehydrocholesterol + 2 Ferricytochrome b5 + 2 H2O (R07215, EC 1.14.19.20). Catalysed by Delta7-sterol 5-desaturase: SC5D.
* 1,7-Dimethylxanthine <=> 1,7-Dimethyluric acid. 1,7-Dimethylxanthine + Oxygen + H2O <=> 1,7-Dimethyluric acid + Hydrogen peroxide (R07977, EC 1.17.3.2). Catalysed by xanthine dehydrogenase/oxidase: XDH (141060091).
* alpha-D-Glucose <=> alpha-D-Glucose 6-phosphate. alpha-D-Glucose + ADP <=> alpha-D-Glucose 6-phosphate + AMP (R09085, EC 2.7.1.147). Catalysed by ADP-dependent glucokinase: 141063504, ADPGK.
* Very-long-chain (3R)-3-hydroxyacyl-CoA <=> Very-long-chain trans-2,3-dehydroacyl-CoA. Very-long-chain (3R)-3-hydroxyacyl-CoA <=> Very-long-chain trans-2,3-dehydroacyl-CoA + H2O (R10827, EC 4.2.1.134). Catalysed by very-long-chain (3R)-3-hydroxyacyl-CoA dehydratase: HACD4 (141047572), 141054978, HACD3 (141084271), HACD1 (141095674).
* Very-long-chain trans-2,3-dehydroacyl-CoA <=> Very-long-chain acyl-CoA. Very-long-chain acyl-CoA + NADP+ <=> Very-long-chain trans-2,3-dehydroacyl-CoA + NADPH + H+ (R10828, EC 1.3.1.93). Catalysed by very-long-chain enoyl-CoA reductase: 141085835, TECR (141100324).
* UDP-glucose <=> D-Glucose 1-phosphate. UDP-glucose + H2O <=> UMP + D-Glucose 1-phosphate (R00287, EC 3.6.1.9). Catalysed by ectonucleotide pyrophosphatase/phosphodiesterase family member 1/3: ENPP3 (141089423), ENPP1 (141089424).
* UDP-glucose <=> D-Glucose 1-phosphate. UTP + D-Glucose 1-phosphate <=> Diphosphate + UDP-glucose (R00289, EC 2.7.7.9). Catalysed by UTP--glucose-1-phosphate uridylyltransferase: 141057229.
* UDP-glucose <=> Amylose. UDP-glucose + Amylose <=> UDP + Amylose (R00292, EC 2.4.1.11). Catalysed by glycogen synthase: 141074961, GYS1 (141085509); glycogenin: 141069664, GYG1 (141095187).
* D-Fructose <=> D-Fructose 6-phosphate. ATP + D-Fructose <=> ADP + D-Fructose 6-phosphate (R00760, EC 2.7.1.1). Catalysed by hexokinase: 141051284, 141051285.
* Sucrose <=> D-Fructose. Sucrose + H2O <=> D-Fructose + D-Glucose (R00801, EC 3.2.1.20). Catalysed by maltase-glucoamylase: SI (141092612); lysosomal alpha-glucosidase: GAA (141099954), 141099955; neutral alpha-glucosidase C: GANC (141092000).
* (S)-3-Methyl-2-oxopentanoic acid + Enzyme N6-(lipoyl)lysine <=> [Dihydrolipoyllysine-residue (2-methylpropanoyl)transferase] S-(2-methylbutanoyl)dihydrolipoyllysine + CO2 (R04225, EC 1.2.4.4). Catalysed by 2-oxoisovalerate dehydrogenase E1 component subunit alpha: BCKDHA (141051980); 2-oxoisovalerate dehydrogenase E1 component subunit beta: BCKDHB (141100915).
* Episterol + 2 Ferrocytochrome b5 + Oxygen + 2 H+ <=> 5,7,24(28)-Ergostatrienol + 2 Ferricytochrome b5 + 2 H2O (R07505). Catalysed by Delta7-sterol 5-desaturase: SC5D.
* Enzyme N6-(dihydrolipoyl)lysine + NAD+ <=> Enzyme N6-(lipoyl)lysine + NADH + H+ (R07618, EC 1.8.1.4). Catalysed by dihydrolipoyl dehydrogenase: DLD.

Other genes on the map
* PDHX (141046956): dihydrolipoamide dehydrogenase-binding protein of pyruvate dehydrogenase complex [K13997]
* BPNT2 (141096996): Golgi-resident PAP phosphatase [K15759; EC 3.1.3.7]

Modules complete in this genome
* C10-C20 isoprenoid biosynthesis, non-plant eukaryotes (M00367)
* C5 isoprenoid biosynthesis, mevalonate pathway (M00095)
* Heme biosynthesis, animals and fungi, glycine => heme (M00868)
